Organism: Escherichia coli K-12
Category: Metabolite Pathway / Metabolic
Propagated by homology from SMP0652505

Description:
The metabolism of 1-Acyl-sn-glycero-3-phosphoethanolamine compounds represents a tightly coordinated sequence of biosynthetic and degradative processes that connect lipid metabolism with central carbon pathways such as glycolysis. The pathway typically begins with the formation of glycerol 3-phosphate, generated through the NADPH-dependent reduction of dihydroxyacetone phosphate (DHAP) by glycerol-3-phosphate dehydrogenase, linking the lipid pathway to glycolytic intermediates. This glycerol 3-phosphate then serves as a foundational scaffold for phospholipid biosynthesis. In the first acylation step, glycerol-3-phosphate acyltransferase transfers an acyl group from a corresponding acyl-CoA (such as lauroyl-, myristoyl-, or palmitoyl-CoA) to the sn-1 position, producing a lysophosphatidic acid (LysoPA) species. A second acyl chain, typically unsaturated, is added at the sn-2 position by 1-acylglycerol-3-phosphate O-acyltransferase, forming a fully acylated phosphatidic acid (PA). This PA is then activated by CDP-diglyceride synthetase using cytidine triphosphate (CTP) to yield CDP-diacylglycerol (CDP-DG), a key intermediate in the biosynthesis of phospholipids. Through the action of phosphatidylserine synthase, L-serine is incorporated to form phosphatidylserine (PS), which is subsequently decarboxylated by phosphatidylserine decarboxylase to produce phosphatidylethanolamine (PE). This PE can then undergo N-acylation of its ethanolamine headgroup, catalyzed by phospholipase A1, which transfers an additional acyl group (often saturated) from an acyl-CoA to form 1-Acyl-sn-glycero-3-phosphoethanolamine (N-acyl-PE). At this point, the N-acyl-PE molecule may function as a membrane-associated signaling or structural lipid. However, it can also be routed back into central metabolism. Glycerophosphoryl diester phosphodiesterase hydrolyzes the compound to yield 1-acyl-sn-glycerol 3-phosphate, ethanolamine, and a proton. The liberated ethanolamine is further catabolized by ethanolamine ammonia-lyase, which converts it into acetaldehyde and ammonia. Acetaldehyde is then oxidized by acetaldehyde dehydrogenase in the presence of NAD⁺ and Coenzyme A to form acetyl-CoA, a core metabolic intermediate that feeds directly into the TCA cycle or glycolysis via the acetyl-CoA.

References:
PMID 8041620, PMID 9278503, PMID 16738553, PMID 10074094, PMID 6251087, PMID 6997313, PMID 1557036, PMID 2995358, PMID 2002065, PMID 9205837, PMID 3042771, PMID 7610040, PMID 1851953, PMID 2829735, PMID 9098055

Pathway: 1-Acyl-sn-glycero-3-phosphoethanolamine (N-C12:0) metabolism (SMP0678130)